De Novo Triacylglycerol Biosynthesis TG(22:1(13Z)/20:0/22:1(13Z)) (PW138486)

Organism: Mus musculus
Category: Metabolic
Propagated by homology from PW024330

Description
A triglyceride (TG, triacylglycerol, TAG, or triacylglyceride) is an ester derived from glycerol and three fatty acids. Triglycerides are the main constituents of body fat in humans and other animals, as well as vegetable fat. They are also present in the blood to enable the bidirectional transference of adipose fat and blood glucose from the liver, and are a major component of human skin oils. (Wikipedia) De novo biosynthesis of triglycerides is also known as the phosphatidic acid pathway, and it is mainly associated with the liver and adipose tissue. All membrane-localized enzymes are coloured dark green in the image. First, dihydroxyacetone phosphate (or glycerone phosphate) from glycolysis is used by the cytosolic enzyme glycerol-3-phosphate dehydrogenase [NAD(+)] to synthesize sn-glycerol 3-phosphate. Second, the mitochondrial outer membrane enzyme glycerol-3-phosphate acyltransferase esterifies an acyl-group to the sn-1 position of sn-glycerol 3-phosphate to form 1-acyl-sn-glycerol 3-phosphate (lysophosphatidic acid or LPA). The next three steps are localized to the endoplasmic reticulum membrane. The enzyme 1-acyl-sn-glycerol-3-phosphate acyltransferase converts LPA into phosphatidic acid (1,2-diacyl-sn-glycerol 3-phosphate) by esterifying an acyl-group to the sn-2 position of the glycerol backbone. Next, magnesium-dependent phosphatidate phosphatase catalyzes the conversion of phosphatidic acid into diacylglycerol. Last, the enzyme diacylglycerol O-acyltransferase synthesizes triacylglycerol from diacylglycerol and a fatty acyl-CoA.

Reactions among these elements
1. Dihydroxyacetone phosphate + NADH => Glycerol 3-phosphate + NAD; catalysed by Glycerol-3-phosphate dehydrogenase [NAD(+)], cytoplasmic (Gpd1)
2. Erucoyl-CoA + Glycerol 3-phosphate => Coenzyme A + LysoPA(22:1(13Z)/0:0); catalysed by Glycerol-3-phosphate acyltransferase (Gpam)
3. LysoPA(22:1(13Z)/0:0) + Eicosanoyl-CoA => Coenzyme A + PA(22:1(13Z)/20:0); catalysed by 1-Acyl-sn-glycerol-3-phosphate acyltransferase
4. PA(22:1(13Z)/20:0) + Water => DG(22:1(13Z)/20:0/0:0) + Phosphate; catalysed by Phosphatidate phosphatase
5. DG(22:1(13Z)/20:0/0:0) + Erucoyl-CoA => TG(22:1(13Z)/20:0/22:1(13Z)) + Coenzyme A; catalysed by Diacylglycerol O-acyltransferase

Proteins
Glycerol-3-phosphate dehydrogenase [NAD(+)], cytoplasmic (Gpd1, P13707); Glycerol-3-phosphate dehydrogenase [NAD(+)], cytoplasmic (Gpd1, Q5DTS5); Glycerol-3-phosphate acyltransferase; 1-acyl-sn-glycerol-3-phosphate acyltransferase

Genes in the diagram
Gpam, Agpat1, Lpin1, Dgat1

Metabolites
Coenzyme A; DG(22:1(13Z)/20:0/0:0); Dihydroxyacetone phosphate; Eicosanoyl-CoA; Erucoyl-CoA; Glycerol 3-phosphate; Hydrogen Ion; LysoPA(22:1(13Z)/0:0); NAD; NADH; PA(22:1(13Z)/20:0); Phosphate; TG(22:1(13Z)/20:0/22:1(13Z)); Water